myb71 (jotech/gapseq): phosphopantothenate biosynthesis I
Organism: an organism or community that the file does not name
6 reactions and 3 genes.

1. 2-dehydropantoate formaldehyde-lyase (3-methyl-2-oxobutanoate-forming) (rxn00905_c0), EC 2.1.2.11
   Formaldehyde + 3-Methyl-2-oxobutanoate → 2-Dehydropantoate  (cytosol)
   Genes: MYb71_1_363

2. 5,10-Methylenetetrahydrofolate:3-methyl-2-oxobutanoate hydroxymethyltransferase (rxn00912_c0), EC 2.1.2.11
   H2O + 5-10-Methylenetetrahydrofolate + 3-Methyl-2-oxobutanoate ⇌ Tetrahydrofolate + 2-Dehydropantoate  (cytosol)
   Genes: MYb71_1_363

3. (R)-Pantoate:beta-alanine ligase (AMP-forming) (rxn01791_c0), EC 6.3.2.1
   ATP + beta-Alanine + Pantoate → PPi + 2 H+ + AMP + PAN  (cytosol)
   Genes: MYb71_1_362

4. ATP:pantothenate 4'-phosphotransferase (rxn12510_c0), EC 2.7.1.33
   ATP + PAN → H+ + ADP + 4-phosphopantothenate  (cytosol)
   Genes: MYb71_1_2632

5. ATP:pantothenate 4'-phosphotransferase (rxn02128_c0), EC 2.7.1.33
   ATP + Pantetheine → H+ + ADP + Phosphopantetheine  (cytosol)
   Genes: MYb71_1_2632

6. ATP:pantothenate 4'-phosphotransferase (rxn03047_c0), EC 2.7.1.33
   ATP + N-Pantothenoylcysteine → H+ + ADP + (R)-4'-Phosphopantothenoyl-L-cysteine  (cytosol)
   Genes: MYb71_1_2632

Genes: MYb71_1_363, MYb71_1_362, MYb71_1_2632